One subsystem of ptrich_4.1_plastid_Thylakoid_Reconstruction_ComplexFix_070224 (samseaver/RNASeq_Enzyme_Abundance), a genome-scale metabolic model of an organism or community that the file does not name: 3 reactions and 2 genes.
The model file names no subsystems; reactions are grouped by the subsystem or pathway that their identifiers have in BiGG, VMH, KEGG or MetaCyc, so a group may be only a fragment of its pathway.

reaction | equation | compartment | EC | gene rule | PMID
Branched-chain-amino-acid aminotransferase | L-Isoleucine + 2-Oxoglutarate ⇌ L-Glutamate + 3MOP | d0 | 2.6.1.42 | Potri.007G008000 or Potri.002G113600 | -
BRANCHED-CHAINAMINOTRANSFERLEU-RXN | L-Leucine + 2-Oxoglutarate ⇌ L-Glutamate + 4MOP | d0 | 2.6.1.42, 2.6.1.6, 2.6.1.67 | Potri.007G008000 or Potri.002G113600 | -
L-Valine:2-oxoglutarate aminotransferase | L-Valine + 2-Oxoglutarate ⇌ L-Glutamate + 3-Methyl-2-oxobutanoate | d0 | 2.6.1.42, 2.6.1.6 | Potri.007G008000 or Potri.002G113600 | -

Genes: Potri.007G008000, Potri.002G113600

Subsystem: Valine, leucine and isoleucine degradation